# Cardiolipin Biosynthesis CL(12:0/20:0/21:0/24:0) (SMP0191480)

Organism: Homo sapiens
Category: Metabolite Pathway / Metabolic

## Description
Cardiolipin (CL) is an important component of the inner mitochondrial membrane where it constitutes about 20% of the total lipid composition. It is essential for the optimal function of numerous enzymes that are involved in mitochondrial energy metabolism (Wikipedia). Cardiolipin biosynthesis occurs mainly in the mitochondria, but there also exists an alternative synthesis route for CDP-diacylglycerol that takes place in the endoplasmic reticulum. This second route may supplement this pathway. All membrane-localized enzymes are coloured dark green in the image. First, dihydroxyacetone phosphate (or glycerone phosphate) from glycolysis is used by the cytosolic enzyme glycerol-3-phosphate dehydrogenase [NAD(+)] to synthesize sn-glycerol 3-phosphate. Second, the mitochondrial outer membrane enzyme glycerol-3-phosphate acyltransferase esterifies an acyl-group to the sn-1 position of sn-glycerol 3-phosphate to form 1-acyl-sn-glycerol 3-phosphate (lysophosphatidic acid or LPA). Third, the enzyme 1-acyl-sn-glycerol-3-phosphate acyltransferase converts LPA into phosphatidic acid (PA or 1,2-diacyl-sn-glycerol 3-phosphate) by esterifying an acyl-group to the sn-2 position of the glycerol backbone. PA is then transferred to the inner mitochondrial membrane to continue cardiolipin synthesis. Fourth, magnesium-dependent phosphatidate cytidylyltransferase catalyzes the conversion of PA into CDP-diacylglycerol. Fifth, CDP-diacylglycerol--glycerol-3-phosphate 3-phosphatidyltransferase synthesizes phosphatidylglycerophosphate (PGP). Sixth, phosphatidylglycerophosphatase and protein-tyrosine phosphatase dephosphorylates PGP to form phosphatidylglycerol (PG). Last, cardiolipin synthase catalyzes the synthesis of cardiolipin by transferring a phosphatidyl group from a second CDP-diacylglycerol to PG. It requires a divalent metal cation cofactor.

## Reactions among these elements
1. Dihydroxyacetone phosphate + NADH => Glycerol 3-phosphate + NAD; enzyme: Glycerol-3-phosphate dehydrogenase [NAD(+)], cytoplasmic (GPD1)
2. Lauroyl-CoA + Glycerol 3-phosphate => Coenzyme A + LysoPA(12:0/0:0); enzyme: Glycerol-3-phosphate acyltransferase (GPAM), glycerol-3-phosphate acyltransferase

## Proteins
Glycerol-3-phosphate dehydrogenase [NAD(+)], cytoplasmic (GPD1, P21695); 1-Acyl-sn-glycerol-3-phosphate acyltransferase epsilon (AGPAT5, Q9NUQ2); Phosphatidate cytidylyltransferase 2 (CDS2, O95674); CDP-diacylglycerol--glycerol-3-phosphate 3-phosphatidyltransferase, mitochondrial (PGS1, Q32NB8); Phosphatidylglycerophosphatase and protein-tyrosine phosphatase 1 (PTPMT1, Q8WUK0); Glycerol-3-phosphate acyltransferase

## Genes in the diagram
GPAM

## Metabolites
CDP-DG(12:0/20:0); Coenzyme A; Cytidine monophosphate; Cytidine triphosphate; Dihydroxyacetone phosphate; Eicosanoyl-CoA; Glycerol 3-phosphate; Hydrogen Ion; Lauroyl-CoA; LysoPA(12:0/0:0); NAD; NADH; PA(12:0/20:0); PG(16:0/16:0); PGP(12:0/20:0); Phosphate; Pyrophosphate; Water

## References
PMID 16678169, PMID 21173190, PMID 22409430, PMID 18238778, PMID 16460752, PMID 24549054, PMID 7772607, PMID 14702039, PMID 17974005